Nucleotide metabolism - Jatropha curcas (Barbados nut)
KEGG pathway jcu01232
Organism: Jatropha curcas (Barbados nut) (Eukaryotes > Plants > Eudicots > Spurge family)
The steps and any description are KEGG's general ones. This genome's genes are matched to them by orthology.
Class: Pathway map

[Deoxyribonucleotide biosynthesis, ADP/GDP/CDP/UDP => dATP/dGTP/dCTP/dUTP (module M00053, complete in this genome)]
Step 1: ADP => dADP. dADP + Thioredoxin disulfide + H2O <=> Thioredoxin + ADP (R02017, EC 1.17.4.1). Catalysed by ribonucleoside-diphosphate reductase subunit M1: 105635495, 105636584; ribonucleoside-diphosphate reductase subunit M2: RNR2A (105631901), TSO2 (105632538).
Step 2: dADP <=> dATP. ATP + dADP <=> ADP + dATP (R01137, EC 2.7.4.6). Catalysed by nucleoside-diphosphate kinase: NDPK2 (105640241), NDKB (105643233), 105648663.
Step 3: New starting compound: GDP => dGDP. dGDP + Thioredoxin disulfide + H2O <=> GDP + Thioredoxin (R02019, EC 1.17.4.1). Catalysed by ribonucleoside-diphosphate reductase subunit M1: 105635495, 105636584; ribonucleoside-diphosphate reductase subunit M2: RNR2A, TSO2.
Step 4: dGDP <=> dGTP. ATP + dGDP <=> ADP + dGTP (R01857, EC 2.7.4.6). Catalysed by nucleoside-diphosphate kinase: NDPK2, NDKB, 105648663.
Step 5: New starting compound: CDP => dCDP. dCDP + Thioredoxin disulfide + H2O <=> Thioredoxin + CDP (R02024, EC 1.17.4.1). Catalysed by ribonucleoside-diphosphate reductase subunit M1: 105635495, 105636584; ribonucleoside-diphosphate reductase subunit M2: RNR2A, TSO2.
Step 6: dCDP <=> dCTP. ATP + dCDP <=> ADP + dCTP (R02326, EC 2.7.4.6). Catalysed by nucleoside-diphosphate kinase: NDPK2, NDKB, 105648663.
Step 7: New starting compound: UDP <=> dUDP. dUDP + Thioredoxin disulfide + H2O <=> Thioredoxin + UDP (R02018, EC 1.17.4.1). Catalysed by ribonucleoside-diphosphate reductase subunit M1: 105635495, 105636584; ribonucleoside-diphosphate reductase subunit M2: RNR2A, TSO2.
Step 8: dUDP <=> dUTP. ATP + dUDP <=> ADP + dUTP (R02331, EC 2.7.4.6). Catalysed by nucleoside-diphosphate kinase: NDPK2, NDKB, 105648663.

[Pyrimidine deoxyribonucleotide biosynthesis, UDP => dTTP (module M00938, complete in this genome)]
Step 1: UDP <=> dUDP. Reaction R02018 (105635495, 105636584, RNR2A, TSO2), as in step 7 of module M00053.
Step 2: dUDP <=> dUTP. Reaction R02331 (NDPK2, NDKB, 105648663), as in step 8 of module M00053.
Step 3: dUTP => dUMP. dUTP + H2O <=> dUMP + Diphosphate (R02100, EC 3.6.1.23). Catalysed by dUTP diphosphatase: DUT1 (105633776).
Step 4: dUMP => dTMP. dUMP + 5,10-Methylenetetrahydrofolate <=> Dihydrofolate + dTMP (R02101, EC 2.1.1.45). Catalysed by dihydrofolate reductase / thymidylate synthase: 105630137.
Step 5: dTMP => dTDP. ATP + dTMP <=> ADP + dTDP (R02094, EC 2.7.4.9). Catalysed by dTMP kinase: ZEU1 (105633090).
Step 6: dTDP <=> dTTP. ATP + dTDP <=> ADP + dTTP (R02093, EC 2.7.4.6). Catalysed by nucleoside-diphosphate kinase: NDPK2, NDKB, 105648663.

[Guanine ribonucleotide biosynthesis, IMP => GDP,GTP (module M00050, complete in this genome)]
Step 1: IMP => Xanthosine 5'-phosphate. IMP + NAD+ + H2O <=> Xanthosine 5'-phosphate + NADH + H+ (R01130, EC 1.1.1.205). Catalysed by IMP dehydrogenase: 105631139.
Step 2: Xanthosine 5'-phosphate => GMP. ATP + Xanthosine 5'-phosphate + Ammonia <=> AMP + Diphosphate + GMP (R01230, EC 6.3.5.2). Catalysed by GMP synthase (glutamine-hydrolysing): 105645801. Alternatively: ATP + Xanthosine 5'-phosphate + L-Glutamine + H2O <=> AMP + Diphosphate + GMP + L-Glutamate (R01231, EC 6.3.5.2). Catalysed by GMP synthase (glutamine-hydrolysing): 105645801.
Step 3: GMP <=> GDP. ATP + GMP <=> ADP + GDP (R00332, EC 2.7.4.8). Catalysed by guanylate kinase: 105631895, AGK2 (105645195).
Step 4: GDP <=> GTP. ATP + GDP <=> ADP + GTP (R00330, EC 2.7.4.6). Catalysed by nucleoside-diphosphate kinase: NDPK2, NDKB, 105648663.

[Pyrimidine ribonucleotide biosynthesis, UMP => UDP/UTP,CDP/CTP (module M00052, complete in this genome)]
Step 1: UMP <=> UDP. ATP + UMP <=> ADP + UDP (R00158, EC 2.7.4.14, 2.7.4.22). Catalysed by uridylate kinase: 105645162; UMP-CMP kinase: 105640099, 105640100, 105640689, 105643274, 105648866.
Step 2: UDP <=> UTP. ATP + UDP <=> ADP + UTP (R00156, EC 2.7.4.6). Catalysed by nucleoside-diphosphate kinase: NDPK2, NDKB, 105648663.
Step 3: UTP => CTP. ATP + UTP + Ammonia <=> ADP + Orthophosphate + CTP (R00571, EC 6.3.4.2). Catalysed by CTP synthase: 105631783, 105636830, 105642594. Alternatively: ATP + UTP + L-Glutamine + H2O <=> ADP + Orthophosphate + CTP + L-Glutamate (R00573, EC 6.3.4.2). Catalysed by CTP synthase: 105631783, 105636830, 105642594.
Step 4: CTP <=> CDP. ATP + CDP <=> ADP + CTP (R00570, EC 2.7.4.6). Catalysed by nucleoside-diphosphate kinase: NDPK2, NDKB, 105648663.

[Adenine ribonucleotide biosynthesis, IMP => ADP,ATP (module M00049, complete in this genome)]
Step 1: IMP => N6-(1,2-Dicarboxyethyl)-AMP. GTP + IMP + L-Aspartate <=> GDP + Orthophosphate + N6-(1,2-Dicarboxyethyl)-AMP (R01135, EC 6.3.4.4). Catalysed by adenylosuccinate synthase: ADSS (105645178).
Step 2: N6-(1,2-Dicarboxyethyl)-AMP => AMP. N6-(1,2-Dicarboxyethyl)-AMP <=> Fumarate + AMP (R01083, EC 4.3.2.2). Catalysed by adenylosuccinate lyase: 105646666.
Step 3: AMP <=> ADP. ATP + AMP <=> 2 ADP (R00127, EC 2.7.4.3). Catalysed by adenylate kinase: 105632817, 105633458, 105635205, AMK2 (105640111), 105640218, 105640222, 105644781; adenylate kinase: AAK6 (105628132).
Step 4: ADP <=> ATP. ATP + NDP <=> ADP + Nucleoside triphosphate (R00331, EC 2.7.4.6). Catalysed by nucleoside-diphosphate kinase: NDPK2, NDKB, 105648663.

[Adenine ribonucleotide degradation, AMP => Urate (module M00958, partly present)]
Step 1: AMP => IMP. AMP + H2O <=> IMP + Ammonia (R00181, EC 3.5.4.6). Catalysed by AMP deaminase: FAC1 (105646568), 105649789.
Step 2: IMP => Inosine. IMP + H2O <=> Inosine + Orthophosphate (R01126, EC 3.1.3.5). Catalysed by 5'/3'-nucleotidase: 105631443, 105631978, 105637905.
Step 3: From the substrate of step 1: AMP => Adenosine. AMP + H2O <=> Adenosine + Orthophosphate (R00183, EC 3.1.3.5). Catalysed by 5'/3'-nucleotidase: 105631443, 105631978, 105637905.
Step 4: Adenosine => Inosine. Reaction R01560. No gene is listed for this step.
Step 5: Inosine <=> Hypoxanthine. Reaction R01863. No gene is listed for this step.
Step 6: Hypoxanthine => Xanthine. Hypoxanthine + NAD+ + H2O <=> Xanthine + NADH + H+ (R01768, EC 1.17.1.4). Catalysed by xanthine dehydrogenase/oxidase: 105648267. Alternatively: Hypoxanthine + Oxygen + H2O <=> Xanthine + Hydrogen peroxide (R01769, EC 1.17.3.2). Catalysed by xanthine dehydrogenase/oxidase: 105648267.
Step 7: Xanthine => Urate. Xanthine + NAD+ + H2O <=> Urate + NADH + H+ (R02103, EC 1.17.1.4). Catalysed by xanthine dehydrogenase/oxidase: 105648267. Alternatively: Xanthine + H2O + Oxygen <=> Urate + Hydrogen peroxide (R02107, EC 1.17.3.2). Catalysed by xanthine dehydrogenase/oxidase: 105648267.

[Further reactions]
  GMP => Guanosine. GMP + H2O <=> Guanosine + Orthophosphate (R01227, EC 3.1.3.5). Catalysed by 5'/3'-nucleotidase: 105631443, 105631978, 105637905.
  ADP => AMP. ADP + H2O <=> AMP + Orthophosphate (R00122, EC 3.6.1.5). Catalysed by apyrase: 105629332, 105630441; apyrase: 105650422.
  Adenine <=> AMP. AMP + Diphosphate <=> Adenine + 5-Phospho-alpha-D-ribose 1-diphosphate (R00190, EC 2.4.2.7). Catalysed by adenine phosphoribosyltransferase: 105630860, 105634838, 105637622, APT3 (105645998).
  Hypoxanthine => IMP. IMP + Diphosphate <=> Hypoxanthine + 5-Phospho-alpha-D-ribose 1-diphosphate (R01132, EC 2.4.2.8). Catalysed by hypoxanthine phosphoribosyltransferase: HGPT (105635921).
  GDP => GMP. GDP + H2O <=> GMP + Orthophosphate (R00328, EC 3.6.1.5). Catalysed by apyrase: 105629332, 105630441; apyrase: 105650422.
  dGMP => Deoxyguanosine. dGMP + H2O <=> Deoxyguanosine + Orthophosphate (R01968, EC 3.1.3.5, 3.1.3.89). Catalysed by 5'/3'-nucleotidase: 105631443, 105631978, 105637905; 5'-deoxynucleotidase: 105633582, 105641941.
  Guanine => GMP. GMP + Diphosphate <=> Guanine + 5-Phospho-alpha-D-ribose 1-diphosphate (R01229, EC 2.4.2.8). Catalysed by hypoxanthine phosphoribosyltransferase: HGPT.
  dGMP <=> dGDP. ATP + dGMP <=> ADP + dGDP (R02090, EC 2.7.4.8). Catalysed by guanylate kinase: 105631895, AGK2.
  CDP => CMP. CDP + H2O <=> CMP + Orthophosphate (R00514, EC 3.6.1.5). Catalysed by apyrase: 105629332, 105630441; apyrase: 105650422.
  Uracil => UMP. UMP + Diphosphate <=> Uracil + 5-Phospho-alpha-D-ribose 1-diphosphate (R00966, EC 2.4.2.9). Catalysed by uracil phosphoribosyltransferase: UPP (105646694).
  UMP => Uridine. UMP + H2O <=> Uridine + Orthophosphate (R00963, EC 3.1.3.5). Catalysed by 5'/3'-nucleotidase: 105631443, 105631978, 105637905.
  Uridine => UMP. ATP + Uridine <=> ADP + UMP (R00964, EC 2.7.1.48). Catalysed by uridine kinase: UKL2 (105632736), 105633735, 105639138, 105640718, 105650616.
  Uridine => UMP. GTP + Uridine <=> GDP + UMP (R00968, EC 2.7.1.48). Catalysed by uridine kinase: UKL2, 105633735, 105639138, 105640718, 105650616.
  Uridine => Uracil. Uridine + H2O <=> Uracil + D-Ribose (R01080, EC 3.2.2.3). Catalysed by uridine nucleosidase: URH1 (105629478), URH2 (105641878).
  CMP => Cytidine. CMP + H2O <=> Cytidine + Orthophosphate (R00511, EC 3.1.3.5). Catalysed by 5'/3'-nucleotidase: 105631443, 105631978, 105637905.
  Cytidine => CMP. ATP + Cytidine <=> ADP + CMP (R00513, EC 2.7.1.48). Catalysed by uridine kinase: UKL2, 105633735, 105639138, 105640718, 105650616.
  CMP <=> CDP. ATP + CMP <=> ADP + CDP (R00512, EC 2.7.4.14). Catalysed by UMP-CMP kinase: 105640099, 105640100, 105640689, 105643274, 105648866.
  Cytidine => CMP. GTP + Cytidine <=> GDP + CMP (R00517, EC 2.7.1.48). Catalysed by uridine kinase: UKL2, 105633735, 105639138, 105640718, 105650616.
  Cytidine => Uridine. Cytidine + H2O <=> Uridine + Ammonia (R01878, EC 3.5.4.5). Catalysed by cytidine deaminase: CDA1 (105642576).
  dCTP => dCMP. dCTP + H2O <=> dCMP + Diphosphate (R01668, EC 3.6.1.12). Catalysed by dCTP diphosphatase: 105632157, 105640582.
  dCMP => dUMP. dCMP + H2O <=> dUMP + Ammonia (R01663, EC 3.5.4.12). Catalysed by dCMP deaminase: 105640194.
  dUMP => dUDP. ATP + dUMP <=> ADP + dUDP (R02098, EC 2.7.4.9). Catalysed by dTMP kinase: ZEU1.
  dUMP => Deoxyuridine. dUMP + H2O <=> Deoxyuridine + Orthophosphate (R02102, EC 3.1.3.5, 3.1.3.89). Catalysed by 5'/3'-nucleotidase: 105631443, 105631978, 105637905; 5'-deoxynucleotidase: 105633582, 105641941.
  Deoxyuridine => dUMP. ATP + Deoxyuridine <=> ADP + dUMP (R02099, EC 2.7.1.21). Catalysed by thymidine kinase: TK1A (105641478).
  dCMP => Deoxycytidine. dCMP + H2O <=> Deoxycytidine + Orthophosphate (R01664, EC 3.1.3.5, 3.1.3.89). Catalysed by 5'/3'-nucleotidase: 105631443, 105631978, 105637905; 5'-deoxynucleotidase: 105633582, 105641941.
  dCMP <=> dCDP. ATP + dCMP <=> ADP + dCDP (R01665, EC 2.7.4.14). Catalysed by UMP-CMP kinase: 105640099, 105640100, 105640689, 105643274, 105648866.
  Deoxycytidine => Deoxyuridine. Deoxycytidine + H2O <=> Deoxyuridine + Ammonia (R02485, EC 3.5.4.5). Catalysed by cytidine deaminase: CDA1.
  dTMP => Thymidine. dTMP + H2O <=> Thymidine + Orthophosphate (R01569, EC 3.1.3.5, 3.1.3.89). Catalysed by 5'/3'-nucleotidase: 105631443, 105631978, 105637905; 5'-deoxynucleotidase: 105633582, 105641941.
  Thymidine => dTMP. ATP + Thymidine <=> ADP + dTMP (R01567, EC 2.7.1.21). Catalysed by thymidine kinase: TK1A.
  dTDP => dTMP. dTDP + H2O <=> dTMP + Orthophosphate (R02092, EC 3.6.1.5). Catalysed by apyrase: 105629332, 105630441; apyrase: 105650422.
  dTTP => dTDP. dTTP + H2O <=> dTDP + Orthophosphate (R02095, EC 3.6.1.5). Catalysed by apyrase: 105629332, 105630441; apyrase: 105650422.
  dTTP => dTMP. dTTP + H2O <=> dTMP + Diphosphate (R11323, EC 3.6.1.9). Catalysed by ectonucleotide pyrophosphatase/phosphodiesterase family member 1/3: 105637870.
  Adenosine <=> AMP. ATP + Adenosine <=> ADP + AMP (R00185, EC 2.7.1.20). Catalysed by adenosine kinase: 105650922.
  Xanthine => Xanthosine 5'-phosphate. Xanthosine 5'-phosphate + Diphosphate <=> Xanthine + 5-Phospho-alpha-D-ribose 1-diphosphate (R02142, EC 2.4.2.8). Catalysed by hypoxanthine phosphoribosyltransferase: HGPT.
  Xanthosine 5'-phosphate => Xanthosine. Xanthosine 5'-phosphate + H2O <=> Xanthosine + Orthophosphate (R02719, EC 3.1.3.5). Catalysed by 5'/3'-nucleotidase: 105631443, 105631978, 105637905.
  ATP => ADP. ATP + H2O <=> ADP + Orthophosphate (R00086, EC 3.6.1.15, 3.6.1.5). Catalysed by apyrase: 105629332, 105630441; nucleoside-triphosphatase: 105628568; apyrase: 105650422.
  ATP => AMP. ATP + H2O <=> AMP + Diphosphate (R00087, EC 3.6.1.9). Catalysed by ectonucleotide pyrophosphatase/phosphodiesterase family member 1/3: 105637870.
  GTP => GDP. GTP + H2O <=> GDP + Orthophosphate (R00335, EC 3.6.1.5). Catalysed by apyrase: 105629332, 105630441; apyrase: 105650422.
  GTP => GMP. GTP + H2O <=> GMP + Diphosphate (R00426, EC 3.6.1.9). Catalysed by ectonucleotide pyrophosphatase/phosphodiesterase family member 1/3: 105637870.
  UTP => UDP. UTP + H2O <=> UDP + Orthophosphate (R00159, EC 3.6.1.5). Catalysed by apyrase: 105629332, 105630441; apyrase: 105650422.
  UTP => UMP. UTP + H2O <=> UMP + Diphosphate (R00662, EC 3.6.1.9). Catalysed by ectonucleotide pyrophosphatase/phosphodiesterase family member 1/3: 105637870.
  CTP => CMP. CTP + H2O <=> CMP + Diphosphate (R00515, EC 3.6.1.9). Catalysed by ectonucleotide pyrophosphatase/phosphodiesterase family member 1/3: 105637870.
  CTP => CDP. CTP + H2O <=> CDP + Orthophosphate (R00569, EC 3.6.1.5). Catalysed by apyrase: 105629332, 105630441; apyrase: 105650422.
  XTP => Xanthosine 5'-phosphate. XTP + H2O <=> Xanthosine 5'-phosphate + Diphosphate (R02720, EC 3.6.1.66). Catalysed by XTP/dITP diphosphohydrolase: 105638469.
  dIDP <=> dITP. ATP + dIDP <=> ADP + dITP (R03530, EC 2.7.4.6). Catalysed by nucleoside-diphosphate kinase: NDPK2, NDKB, 105648663.
  dITP => 2'-Deoxyinosine 5'-phosphate. dITP + H2O <=> 2'-Deoxyinosine 5'-phosphate + Diphosphate (R03531, EC 3.6.1.66). Catalysed by XTP/dITP diphosphohydrolase: 105638469.
  2'-Deoxyinosine 5'-phosphate => Deoxyinosine. 2'-Deoxyinosine 5'-phosphate + H2O <=> Deoxyinosine + Orthophosphate (R12958, EC 3.1.3.5, 3.1.3.89). Catalysed by 5'/3'-nucleotidase: 105631443, 105631978, 105637905; 5'-deoxynucleotidase: 105633582, 105641941.
  ITP => IDP. ITP + H2O <=> IDP + Orthophosphate (R00719, EC 3.6.1.5). Catalysed by apyrase: 105629332, 105630441; apyrase: 105650422.
  IDP <=> ITP. ATP + IDP <=> ADP + ITP (R00722, EC 2.7.4.6). Catalysed by nucleoside-diphosphate kinase: NDPK2, NDKB, 105648663.
  IDP => IMP. IDP + H2O <=> IMP + Orthophosphate (R00961, EC 3.6.1.5). Catalysed by apyrase: 105629332, 105630441; apyrase: 105650422.
  dAMP <=> dADP. ATP + dAMP <=> ADP + dADP (R01547, EC 2.7.4.3). Catalysed by adenylate kinase: 105632817, 105633458, 105635205, AMK2, 105640218, 105640222, 105644781; adenylate kinase: AAK6.
  dAMP => Deoxyadenosine. dAMP + H2O <=> Deoxyadenosine + Orthophosphate (R02088, EC 3.1.3.5, 3.1.3.89). Catalysed by 5'/3'-nucleotidase: 105631443, 105631978, 105637905; 5'-deoxynucleotidase: 105633582, 105641941.

[Modules complete in this genome]
  Adenine ribonucleotide biosynthesis, IMP => ADP,ATP (M00049)
  Guanine ribonucleotide biosynthesis, IMP => GDP,GTP (M00050)
  Pyrimidine ribonucleotide biosynthesis, UMP => UDP/UTP,CDP/CTP (M00052)
  Deoxyribonucleotide biosynthesis, ADP/GDP/CDP/UDP => dATP/dGTP/dCTP/dUTP (M00053)
  Pyrimidine deoxyribonucleotide biosynthesis, UDP => dTTP (M00938)
